One subsystem of Lactobacillus brevis strain Lb1595 (Tjmoutinho/Lactobacillus), a genome-scale metabolic model of Levilactobacillus brevis: 4 reactions and 4 genes.
The model file names no subsystems; reactions are grouped by the subsystem or pathway that their identifiers have in BiGG, VMH, KEGG or MetaCyc, so a group may be only a fragment of its pathway.

- NADP + (S)-3-Hydroxybutyryl-CoA <=> NADPH + H+ + Acetoacetyl-CoA in the cytosol. (S)-3-Hydroxybutanoyl-CoA:NADP+ oxidoreductase (EC 1.1.1.157), encoded by 1580__SBML_DOT?SBML_DOT__peg_._1862 or 1580__SBML_DOT?SBML_DOT__peg_._1862.
- H+ + 4-Carboxymuconolactone => CO2 + 3-oxoadipate-enol-lactone in the cytosol. 4-Carboxymuconolactone carboxy-lyase (EC 4.1.1.44), encoded by 1580__SBML_DOT?SBML_DOT__peg_._864 or 1580__SBML_DOT?SBML_DOT__peg_._865.
- 2-Hydroxymuconate => 4-Oxalocrotonate in the cytosol. 4-oxalocrotonate tautomerase (EC 5.3.2.-, 5.3.2.6), encoded by 1580__SBML_DOT?SBML_DOT__peg_._1915.
- H2O + NADP + CO2 + Quinol => NADPH + O2 + 2 H+ + 4-Hydroxybenzoate in the cytosol. 4-hydroxybenzoate,NADPH:oxygen oxidoreductase (1-hydroxylating, decarboxylating) (EC 1.14.13.64), no gene assigned.

Subsystem: Benzoate degradation